One subsystem of Path2Models BMID000000142266, a genome-scale metabolic model of Halothece sp. (strain PCC 7418): 1 reaction and 1 gene.
The model assigns no subsystems; reactions are grouped by the KEGG pathway of their KEGG reaction, so a group may be only a fragment of its pathway. Arrows are two-way because the pipeline did not curate directions.

reaction | equation | compartment | EC | gene rule | PMID
Palmitoyl-CoA hydrolase | H2O + palmitoyl-CoA ⇌ H(+) + palmitate + CoA | intracellular | 3.1.2.2, 3.1.2.22 | PCC7418_3702 | -

Subsystem: Fatty acid elongation